Fatty acid synthesis in Aerococcus viridans ATCC 11563
Subsystem of AGORA2 Aerococcus viridans ATCC 11563, a genome-scale metabolic model of Aerococcus viridans ATCC 11563, version 2.01. It holds 99 reactions and 6 genes.

- H+ + Malonyl-[acyl-carrier protein] + Octanoyl-ACP (n-C8:0ACP) -> 3-Oxodecanoyl-[acyl-carrier protein] + acyl carrier protein + CO2 in the cytosol. 3-oxoacyl-[acyl-carrier-protein] synthase (n-C10:0) (EC 2.3.1.41), encoded by unknown gene and g.2789.peg.486. MetaNetX MNXR81380.
- 3-Oxodecanoyl-[acyl-carrier protein] + H+ + NADPH <-> (R)-3-Hydroxydecanoyl-[acyl-carrier protein] + NADP+ in the cytosol. 3-oxoacyl-[acyl-carrier-protein] reductase (n-C10:0) (EC 1.1.1.100), encoded by g.2789.peg.449 or g.2789.peg.1234 or g.2789.peg.1361 or g.2789.peg.348. MetaNetX MNXR68183.
- acyl carrier protein + ATP + octadecanoate (n-C18:0) -> AMP + Octadecanoyl-ACP (n-C18:0ACP) + Diphosphate in the cytosol. acyl-[acyl-carrier-protein] synthetase  (n-C18:0) (EC 6.2.1.20), no gene assigned. MetaNetX MNXR81446.
- 10-methyl-undecanoyl-ACP + H+ + Malonyl-[acyl-carrier protein] -> 12-methyl-3-oxo-tridecanoyl-ACP + acyl carrier protein + CO2 in the cytosol. 10-methyl-undecanoyl-ACPmalonyl-[acyl-carrier-protein] C-acyltransferase (decarboxylating) (EC 2.3.1.41), encoded by g.2789.peg.486 and unknown gene. MetaNetX MNXR47572.
- 12-methyl-3-oxo-tridecanoyl-ACP + H+ + NADPH <-> 12-methyl-3-hydroxy-tridecanoyl-ACP + NADP+ in the cytosol. 12-methyl-3-oxo-tridecanoyl-ACPNADP+ oxidoreductase (EC 1.1.1.100), encoded by g.2789.peg.348 or g.2789.peg.1234 or g.2789.peg.1361 or g.2789.peg.449. MetaNetX MNXR27700.
- Decanoyl-ACP (n-C10:0ACP) + H+ + Malonyl-[acyl-carrier protein] -> 3-Oxododecanoyl-[acyl-carrier protein] + acyl carrier protein + CO2 in the cytosol. 3-oxoacyl-[acyl-carrier-protein] synthase (n-C12:0) (EC 2.3.1.41), encoded by unknown gene and g.2789.peg.486. MetaNetX MNXR81381.
- 3-Oxododecanoyl-[acyl-carrier protein] + H+ + NADPH <-> (R)-3-Hydroxydodecanoyl-[acyl-carrier protein] + NADP+ in the cytosol. 3-oxoacyl-[acyl-carrier-protein] reductase (n-C12:0) (EC 1.1.1.100), encoded by g.2789.peg.348 or g.2789.peg.1234 or g.2789.peg.1361 or g.2789.peg.449. MetaNetX MNXR68184.
- cis-dec-3-enoyl-[acyl-carrier protein] (n-C10:1) + H+ + Malonyl-[acyl-carrier protein] -> 3-oxo-cis-dodec-5-enoyl-[acyl-carrier protein] + acyl carrier protein + CO2 in the cytosol. 3-oxoacyl-[acyl-carrier-protein] synthase (n-C12:1) (EC 2.3.1.41), no gene assigned.
- 12-methyl-tridecanoyl-ACP + H+ + Malonyl-[acyl-carrier protein] -> 14-methyl-3-oxo-pentadecanoyl-ACP + acyl carrier protein + CO2 in the cytosol. 12-methyl-tridecanoyl-ACPmalonyl-[acyl-carrier-protein] C-acyltransferase (decarboxylating) (EC 2.3.1.41), encoded by g.2789.peg.486 and unknown gene. MetaNetX MNXR47573.
- 14-methyl-3-oxo-pentadecanoyl-ACP + H+ + NADPH <-> 14-methyl-3-hydroxy-pentadecanoyl-ACP + NADP+ in the cytosol. 14-methyl-3-oxo-pentadecanoyl-ACPNADP+ oxidoreductase (EC 1.1.1.100), encoded by g.2789.peg.449 or g.2789.peg.348 or g.2789.peg.1361 or g.2789.peg.1234. MetaNetX MNXR27704.
- Dodecanoyl-ACP (n-C12:0ACP) + H+ + Malonyl-[acyl-carrier protein] -> 3-Oxotetradecanoyl-[acyl-carrier protein] + acyl carrier protein + CO2 in the cytosol. 3-oxoacyl-[acyl-carrier-protein] synthase (n-C14:0) (EC 2.3.1.41), encoded by unknown gene and g.2789.peg.486. MetaNetX MNXR81382.
- 3-Oxotetradecanoyl-[acyl-carrier protein] + H+ + NADPH <-> (R)-3-Hydroxytetradecanoyl-[acyl-carrier protein] + NADP+ in the cytosol. 3-oxoacyl-[acyl-carrier-protein] reductase (n-C14:0) (EC 1.1.1.100), encoded by g.2789.peg.449 or g.2789.peg.1361 or g.2789.peg.1234 or g.2789.peg.348. MetaNetX MNXR68185.
- H+ + Malonyl-[acyl-carrier protein] + Myristoyl-ACP (n-C14:0ACP) -> 3-Oxohexadecanoyl-[acyl-carrier protein] + acyl carrier protein + CO2 in the cytosol. 3-oxoacyl-[acyl-carrier-protein] synthase (n-C16:0) (EC 2.3.1.41), encoded by g.2789.peg.486 and unknown gene. MetaNetX MNXR81383.
- 3-Oxohexadecanoyl-[acyl-carrier protein] + H+ + NADPH <-> R-3-hydroxypalmitoyl-[acyl-carrier protein] + NADP+ in the cytosol. 3-oxoacyl-[acyl-carrier-protein] reductase (n-C16:0) (EC 1.1.1.100), encoded by g.2789.peg.449 or g.2789.peg.348 or g.2789.peg.1361 or g.2789.peg.1234. MetaNetX MNXR68186.
- H+ + Malonyl-[acyl-carrier protein] + cis-tetradec-7-enoyl-[acyl-carrier protein] (n-C14:1) -> 3-oxo-cis-palm-9-eoyl-[acyl-carrier protein] + acyl carrier protein + CO2 in the cytosol. 3-oxoacyl-[acyl-carrier-protein] synthase (n-C16:1) (EC 2.3.1.41), no gene assigned.
- H+ + Malonyl-[acyl-carrier protein] + Palmitoyl-ACP (n-C16:0ACP) -> 3-Oxooctadecanoyl-[acyl-carrier protein] + acyl carrier protein + CO2 in the cytosol. 3-oxoacyl-[acyl-carrier-protein] synthase (n-C18:0) (EC 2.3.1.41), encoded by unknown gene and g.2789.peg.486. MetaNetX MNXR79893.
- 3-Oxooctadecanoyl-[acyl-carrier protein] + H+ + NADPH <-> (R)-3-Hydroxyoctadecanoyl-[acyl-carrier protein] + NADP+ in the cytosol. 3-oxoacyl-[acyl-carrier-protein] reductase (n-C18:0) (EC 1.1.1.100), encoded by g.2789.peg.1234 or g.2789.peg.1361 or g.2789.peg.348 or g.2789.peg.449. MetaNetX MNXR27735.
- H+ + cis-hexadec-9-enoyl-[acyl-carrier protein] (n-C16:1) + Malonyl-[acyl-carrier protein] -> 3-oxo-cis-vacc-11-enoyl-[acyl-carrier protein] + acyl carrier protein + CO2 in the cytosol. 3-oxoacyl-[acyl-carrier-protein] synthase (n-C18:1) (EC 2.3.1.41), no gene assigned.
- 2-methylpropionyl-ACP,isobutyryl-ACP + H+ + Malonyl-[acyl-carrier protein] -> 4-methyl-3-oxo-pentanoyl-ACP + acyl carrier protein + CO2 in the cytosol. 2-methylpropionyl-ACPmalonyl-[acyl-carrier-protein] C-acyltransferase (decarboxylating) (EC 2.3.1.41), encoded by unknown gene and g.2789.peg.486. MetaNetX MNXR47568.
- 4-methyl-3-oxo-pentanoyl-ACP + H+ + NADPH <-> 4-methyl-3-hydroxy-pentanoyl-ACP + NADP+ in the cytosol. 4-methyl-3-oxo-pentanoyl-ACPNADP+ oxidoreductase (EC 1.1.1.100), encoded by g.2789.peg.1361 or g.2789.peg.1234 or g.2789.peg.348 or g.2789.peg.449. MetaNetX MNXR27684.
- 3-methylbutanoyl-ACP,isovaleryl-ACP + H+ + Malonyl-[acyl-carrier protein] -> 5-methyl-3-oxo-hexanoyl-ACP + acyl carrier protein + CO2 in the cytosol. 3-methylbutanoyl-ACPmalonyl-[acyl-carrier-protein] C-acyltransferase (decarboxylating) (EC 2.3.1.41), encoded by unknown gene and g.2789.peg.486. MetaNetX MNXR47561.
- 5-methyl-3-oxo-hexanoyl-ACP + H+ + NADPH <-> 5-methyl-3-hydroxy-hexanoyl-ACP + NADP+ in the cytosol. 5-methyl-3-oxo-hexanoyl-ACPNADP+ oxidoreductase (EC 1.1.1.100), encoded by g.2789.peg.348 or g.2789.peg.1361 or g.2789.peg.1234 or g.2789.peg.449. MetaNetX MNXR27659.
- 5-methyl-3-hydroxy-hexanoyl-ACP -> 5-methyl-trans-hex-2-enoyl-ACP + H2O in the cytosol. 5-methyl-3-hydroxy-hexanoyl-ACP hydro-lyase (EC 4.2.1.59), no gene assigned. MetaNetX MNXR27660.
- 5-methyl-trans-hex-2-enoyl-ACP + H+ + NADPH -> 5-methyl-hexanoyl-ACP + NADP+ in the cytosol. 5mthex2eACP[c][e]:nad[c]P+ oxidoreductase (A-specific) (EC 1.3.1.10), no gene assigned. MetaNetX MNXR27661.
- 5-methyl-hexanoyl-ACP + H+ + Malonyl-[acyl-carrier protein] -> 7-methyl-3-oxo-octanoyl-ACP + acyl carrier protein + CO2 in the cytosol. 5-methyl-hexanoyl-ACPmalonyl-[acyl-carrier-protein] C-acyltransferase (decarboxylating) (EC 2.3.1.41), encoded by unknown gene and g.2789.peg.486. MetaNetX MNXR47562.
- 7-methyl-3-oxo-octanoyl-ACP + H+ + NADPH <-> 7-methyl-3-hydroxy-octanoyl-ACP + NADP+ in the cytosol. 7-methyl-3-oxo-octanoyl-ACPNADP+ oxidoreductase (EC 1.1.1.100), encoded by g.2789.peg.348 or g.2789.peg.1234 or g.2789.peg.1361 or g.2789.peg.449. MetaNetX MNXR27663.
- 7-methyl-3-hydroxy-octanoyl-ACP -> 7-methyl-trans-oct-2-enoyl-ACP + H2O in the cytosol. 7-methyl-3-hydroxy-octanoyl-ACP hydro-lyase (EC 4.2.1.59), no gene assigned. MetaNetX MNXR27664.
- 7-methyl-trans-oct-2-enoyl-ACP + H+ + NADPH -> 7-methyl-octanoyl-ACP + NADP+ in the cytosol. 7mtoct2eACP[c][e]:nad[c]P+ oxidoreductase (A-specific) (EC 1.3.1.10), no gene assigned. MetaNetX MNXR27665.
- 7-methyl-octanoyl-ACP + H+ + Malonyl-[acyl-carrier protein] -> 9-methyl-3-oxo-decanoyl-ACP + acyl carrier protein + CO2 in the cytosol. 7-methyl-octanoyl-ACPmalonyl-[acyl-carrier-protein] C-acyltransferase (decarboxylating) (EC 2.3.1.41), encoded by g.2789.peg.486 and unknown gene. MetaNetX MNXR47563.
- 9-methyl-3-oxo-decanoyl-ACP + H+ + NADPH <-> 9-methyl-3-hydroxy-decanoyl-ACP + NADP+ in the cytosol. 9-methyl-3-oxo-decanoyl-ACPNADP+ oxidoreductase (EC 1.1.1.100), encoded by g.2789.peg.449 or g.2789.peg.348 or g.2789.peg.1361 or g.2789.peg.1234. MetaNetX MNXR27667.
- 9-methyl-3-hydroxy-decanoyl-ACP -> 9-methyl-trans-dec-2-enoyl-ACP + H2O in the cytosol. 9-methyl-3-hydroxy-decanoyl-ACP hydro-lyase (EC 4.2.1.59), no gene assigned. MetaNetX MNXR27668.
- 9-methyl-trans-dec-2-enoyl-ACP + H+ + NADH -> 9-methyl-decanoyl-ACP + NAD+ in the cytosol. 9-methyl-trans-dec-2-enoyl-ACPNAD+ oxidoreductase (A-specific) (EC 1.3.1.9), no gene assigned. MetaNetX MNXR27715.
- 9-methyl-decanoyl-ACP + H+ + Malonyl-[acyl-carrier protein] -> 11-methyl-3-oxo-dodecanoyl-ACP + acyl carrier protein + CO2 in the cytosol. 9-methyl-decanoyl-ACPmalonyl-[acyl-carrier-protein] C-acyltransferase (decarboxylating) (EC 2.3.1.41), encoded by unknown gene and g.2789.peg.486. MetaNetX MNXR47564.
- 11-methyl-3-oxo-dodecanoyl-ACP + H+ + NADPH <-> 11-methyl-3-hydroxy-dodecanoyl-ACP + NADP+ in the cytosol. 11-methyl-3-oxo-dodecanoyl-ACPNADP+ oxidoreductase (EC 1.1.1.100), encoded by g.2789.peg.348 or g.2789.peg.1361 or g.2789.peg.1234 or g.2789.peg.449. MetaNetX MNXR27671.
- 11-methyl-3-hydroxy-dodecanoyl-ACP -> 11-methyl-trans-dodec-2-enoyl-ACP + H2O in the cytosol. 11-methyl-3-hydroxy-dodecanoyl-ACP hydro-lyase (EC 4.2.1.59), no gene assigned. MetaNetX MNXR27672.
- 11-methyl-trans-dodec-2-enoyl-ACP + H+ + NADH -> 11-methyl-dodecanoyl-ACP + NAD+ in the cytosol. 11-methyl-trans-dodec-2-enoyl-ACPNAD+ oxidoreductase (A-specific) (EC 1.3.1.9), no gene assigned. MetaNetX MNXR27716.
- 11-methyl-dodecanoyl-ACP + H+ + Malonyl-[acyl-carrier protein] -> 13-methyl-3-oxo-tetra-decanoyl-ACP + acyl carrier protein + CO2 in the cytosol. 11-methyl-dodecanoyl-ACPmalonyl-[acyl-carrier-protein] C-acyltransferase (decarboxylating) (EC 2.3.1.41), encoded by g.2789.peg.486 and unknown gene. MetaNetX MNXR47565.
- 13-methyl-3-oxo-tetra-decanoyl-ACP + H+ + NADPH <-> 13-methyl-3-hydroxy-tetra-decanoyl-ACP + NADP+ in the cytosol. 13-methyl-3-oxo-tetra-decanoyl-ACPNADP+ oxidoreductase (EC 1.1.1.100), encoded by g.2789.peg.348 or g.2789.peg.1234 or g.2789.peg.1361 or g.2789.peg.449. MetaNetX MNXR27675.
- 13-methyl-3-hydroxy-tetra-decanoyl-ACP -> 13-methyl-trans-tetra-dec-2-enoyl-ACP + H2O in the cytosol. 13-methyl-3-hydroxy-tetra-decanoyl-ACP hydro-lyase (EC 4.2.1.59), no gene assigned. MetaNetX MNXR27676.
- 13-methyl-trans-tetra-dec-2-enoyl-ACP + H+ + NADH -> 13-methyl-tetra-decanoyl-ACP + NAD+ in the cytosol. 13-methyl-trans-tetra-dec-2-enoyl-ACPNAD+ oxidoreductase (A-specific) (EC 1.3.1.9), no gene assigned. MetaNetX MNXR27717.
- 13-methyl-tetra-decanoyl-ACP + H+ + Malonyl-[acyl-carrier protein] -> 15-methyl-3-oxo-hexa-decanoyl-ACP + acyl carrier protein + CO2 in the cytosol. 13-methyl-tetra-decanoyl-ACPmalonyl-[acyl-carrier-protein] C-acyltransferase (decarboxylating) (EC 2.3.1.41), encoded by unknown gene and g.2789.peg.486. MetaNetX MNXR47566.
- 15-methyl-3-oxo-hexa-decanoyl-ACP + H+ + NADPH <-> 15-methyl-3-hydroxy-hexa-decanoyl-ACP + NADP+ in the cytosol. 15-methyl-3-oxo-hexa-decanoyl-ACPNADP+ oxidoreductase (EC 1.1.1.100), encoded by g.2789.peg.449 or g.2789.peg.348 or g.2789.peg.1361 or g.2789.peg.1234. MetaNetX MNXR27679.
- 15-methyl-3-hydroxy-hexa-decanoyl-ACP -> 15-methyl-trans-hexa-dec-2-enoyl-ACP + H2O in the cytosol. 15-methyl-3-hydroxy-hexa-decanoyl-ACP hydro-lyase (EC 4.2.1.59), no gene assigned. MetaNetX MNXR27680.
- 15-methyl-trans-hexa-dec-2-enoyl-ACP + H+ + NADPH -> 15-methyl-hexa-decanoyl-ACP + NADP+ in the cytosol. 15mtpalm2eACP[c][e]:nad[c]P+ oxidoreductase (A-specific) (EC 1.3.1.10), no gene assigned. MetaNetX MNXR27681.
- 2-methylbutanoyl-ACP,2-methylbutyryl-ACP + H+ + Malonyl-[acyl-carrier protein] -> 4-methyl-3-oxo-hexanoyl-ACP + acyl carrier protein + CO2 in the cytosol. 4-methyl-3-oxo-hexanoyl-ACPmalonyl-[acyl-carrier-protein] C-acyltransferase (decarboxylating) (EC 2.3.1.41), encoded by g.2789.peg.486 and unknown gene. MetaNetX MNXR47554.
- 4-methyl-3-oxo-hexanoyl-ACP + H+ + NADPH <-> 4-methyl-3-hydroxy-hexanoyl-ACP + NADP+ in the cytosol. 4-methyl-3-oxo-hexanoyl-ACPNADP+ oxidoreductase (EC 1.1.1.100), encoded by g.2789.peg.449 or g.2789.peg.348 or g.2789.peg.1361 or g.2789.peg.1234. MetaNetX MNXR27634.
- 4-methyl-3-hydroxy-hexanoyl-ACP -> 4-methyl-trans-hex-2-enoyl-ACP + H2O in the cytosol. 4-methyl-3-hydroxy-hexanoyl-ACP hydro-lyase (EC 4.2.1.59), no gene assigned. MetaNetX MNXR27635.
- 4-methyl-trans-hex-2-enoyl-ACP + H+ + NADPH -> 4-methyl-hexanoyl-ACP + NADP+ in the cytosol. 4mthex2eACP[c][e]:nad[c]P+ oxidoreductase (A-specific) (EC 1.3.1.10), no gene assigned. MetaNetX MNXR27636.
- 4-methyl-hexanoyl-ACP + H+ + Malonyl-[acyl-carrier protein] -> 6-methyl-3-oxo-octanoyl-ACP + acyl carrier protein + CO2 in the cytosol. 4-methyl-hexanoyl-ACPmalonyl-[acyl-carrier-protein] C-acyltransferase (decarboxylating) (EC 2.3.1.41), encoded by g.2789.peg.486 and unknown gene. MetaNetX MNXR47555.
- 6-methyl-3-oxo-octanoyl-ACP + H+ + NADPH <-> 6-methyl-3-hydroxy-octanoyl-ACP + NADP+ in the cytosol. 6-methyl-3-oxo-octanoyl-ACPNADP+ oxidoreductase (EC 1.1.1.100), encoded by g.2789.peg.1234 or g.2789.peg.1361 or g.2789.peg.348 or g.2789.peg.449. MetaNetX MNXR27638.
- 6-methyl-3-hydroxy-octanoyl-ACP -> 6-methyl-trans-oct-2-enoyl-ACP + H2O in the cytosol. 6-methyl-3-hydroxy-octanoyl-ACP hydro-lyase (EC 4.2.1.59), no gene assigned. MetaNetX MNXR27639.
- 6-methyl-trans-oct-2-enoyl-ACP + H+ + NADH -> 6-methyl-octanoyl-ACP + NAD+ in the cytosol. 6-methyl-trans-oct-2-enoyl-ACPNAD+ oxidoreductase (A-specific) (EC 1.3.1.9), no gene assigned. MetaNetX MNXR27708.
- 6-methyl-octanoyl-ACP + H+ + Malonyl-[acyl-carrier protein] -> 8-methyl-3-oxo-decanoyl-ACP + acyl carrier protein + CO2 in the cytosol. 6-methyl-octanoyl-ACPmalonyl-[acyl-carrier-protein] C-acyltransferase (decarboxylating) (EC 2.3.1.41), encoded by unknown gene and g.2789.peg.486. MetaNetX MNXR47556.
- 8-methyl-3-oxo-decanoyl-ACP + H+ + NADPH <-> 8-methyl-3-hydroxy-decanoyl-ACP + NADP+ in the cytosol. 8-methyl-3-oxo-decanoyl-ACPNADP+ oxidoreductase (EC 1.1.1.100), encoded by g.2789.peg.1361 or g.2789.peg.1234 or g.2789.peg.348 or g.2789.peg.449. MetaNetX MNXR27642.
- 8-methyl-3-hydroxy-decanoyl-ACP -> 8-methyl-trans-dec-2-enoyl-ACP + H2O in the cytosol. 8-methyl-3-hydroxy-decanoyl-ACP hydro-lyase (EC 4.2.1.59), no gene assigned. MetaNetX MNXR27643.
- 8-methyl-trans-dec-2-enoyl-ACP + H+ + NADH -> 8-methyl-decanoyl-ACP + NAD+ in the cytosol. 8-methyl-trans-dec-2-enoyl-ACPNAD+ oxidoreductase (A-specific) (EC 1.3.1.9), no gene assigned. MetaNetX MNXR27709.
- 8-methyl-decanoyl-ACP + H+ + Malonyl-[acyl-carrier protein] -> 10-methyl-3-oxo-dodecanoyl-ACP + acyl carrier protein + CO2 in the cytosol. 8-methyl-decanoyl-ACPmalonyl-[acyl-carrier-protein] C-acyltransferase (decarboxylating) (EC 2.3.1.41), encoded by g.2789.peg.486 and unknown gene. MetaNetX MNXR47557.
- 10-methyl-3-oxo-dodecanoyl-ACP + H+ + NADPH <-> 10-methyl-3-hydroxy-dodecanoyl-ACP + NADP+ in the cytosol. 10-methyl-3-oxo-dodecanoyl-ACPNADP+ oxidoreductase (EC 1.1.1.100), encoded by g.2789.peg.449 or g.2789.peg.348 or g.2789.peg.1234 or g.2789.peg.1361. MetaNetX MNXR27646.
- 10-methyl-3-hydroxy-dodecanoyl-ACP -> 10-methyl-trans-dodec-2-enoyl-ACP + H2O in the cytosol. 10-methyl-3-hydroxy-dodecanoyl-ACP hydro-lyase (EC 4.2.1.59), no gene assigned. MetaNetX MNXR27647.
- 10-methyl-trans-dodec-2-enoyl-ACP + H+ + NADPH -> 10-methyl-dodecanoyl-ACP + NADP+ in the cytosol. 10mtddec2eACP[c][e]:nad[c]P+ oxidoreductase (A-specific) (EC 1.3.1.10), no gene assigned. MetaNetX MNXR27648.
- 10-methyl-dodecanoyl-ACP + H+ + Malonyl-[acyl-carrier protein] -> 12-methyl-3-oxo-tetra-decanoyl-ACP + acyl carrier protein + CO2 in the cytosol. 10-methyl-dodecanoyl-ACPmalonyl-[acyl-carrier-protein] C-acyltransferase (decarboxylating) (EC 2.3.1.41), encoded by g.2789.peg.486 and unknown gene. MetaNetX MNXR47558.
- 12-methyl-3-oxo-tetra-decanoyl-ACP + H+ + NADPH <-> 12-methyl-3-hydroxy-tetra-decanoyl-ACP + NADP+ in the cytosol. 12-methyl-3-oxo-tetra-decanoyl-ACPNADP+ oxidoreductase (EC 1.1.1.100), encoded by g.2789.peg.449 or g.2789.peg.1234 or g.2789.peg.1361 or g.2789.peg.348. MetaNetX MNXR27650.
- 12-methyl-3-hydroxy-tetra-decanoyl-ACP -> 12-methyl-trans-tetra-dec-2-enoyl-ACP + H2O in the cytosol. 12-methyl-3-hydroxy-tetra-decanoyl-ACP hydro-lyase (EC 4.2.1.59), no gene assigned. MetaNetX MNXR27651.
- 12-methyl-trans-tetra-dec-2-enoyl-ACP + H+ + NADH -> 12-methyl-tetra-decanoyl-ACP + NAD+ in the cytosol. 12-methyl-trans-tetra-dec-2-enoyl-ACPNAD+ oxidoreductase (A-specific) (EC 1.3.1.9), no gene assigned. MetaNetX MNXR27711.
- 12-methyl-tetra-decanoyl-ACP + H+ + Malonyl-[acyl-carrier protein] -> 14-methyl-3-oxo-hexa-decanoyl-ACP + acyl carrier protein + CO2 in the cytosol. 12-methyl-tetra-decanoyl-ACPmalonyl-[acyl-carrier-protein] C-acyltransferase (decarboxylating) (EC 2.3.1.41), encoded by unknown gene and g.2789.peg.486. MetaNetX MNXR47559.
- 14-methyl-3-oxo-hexa-decanoyl-ACP + H+ + NADPH <-> 14-methyl-3-hydroxy-hexa-decanoyl-ACP + NADP+ in the cytosol. 14-methyl-3-oxo-hexa-decanoyl-ACPNADP+ oxidoreductase (EC 1.1.1.100), encoded by g.2789.peg.449 or g.2789.peg.1234 or g.2789.peg.1361 or g.2789.peg.348. MetaNetX MNXR27654.
- 14-methyl-3-hydroxy-hexa-decanoyl-ACP -> 14-methyl-trans-hexa-dec-2-enoyl-ACP + H2O in the cytosol. 14-methyl-3-hydroxy-hexa-decanoyl-ACP hydro-lyase (EC 4.2.1.59), no gene assigned. MetaNetX MNXR27655.
- 14-methyl-trans-hexa-dec-2-enoyl-ACP + H+ + NADPH -> 14-methyl-hexa-decanoyl-ACP + NADP+ in the cytosol. 14mtpalm2eACP[c][e]:nad[c]P+ oxidoreductase (A-specific) (EC 1.3.1.10), no gene assigned. MetaNetX MNXR27656.
- 4-methyl-pentanoyl-ACP + H+ + Malonyl-[acyl-carrier protein] -> 6-methyl-3-oxo-heptanoyl-ACP + acyl carrier protein + CO2 in the cytosol. 4-methyl-pentanoyl-ACPmalonyl-[acyl-carrier-protein] C-acyltransferase (decarboxylating) (EC 2.3.1.41), encoded by unknown gene and g.2789.peg.486. MetaNetX MNXR47569.
- 6-methyl-3-oxo-heptanoyl-ACP + H+ + NADPH <-> 6-methyl-3-hydroxy-heptanoyl-ACP + NADP+ in the cytosol. 6-methyl-3-oxo-heptanoyl-ACPNADP+ oxidoreductase (EC 1.1.1.100), encoded by g.2789.peg.348 or g.2789.peg.1361 or g.2789.peg.1234 or g.2789.peg.449. MetaNetX MNXR27688.
- Butyryl-ACP (n-C4:0ACP) + H+ + Malonyl-[acyl-carrier protein] -> 3-Oxohexanoyl-[acyl-carrier protein] + acyl carrier protein + CO2 in the cytosol. 3-oxoacyl-[acyl-carrier-protein] synthase (n-C6:0) (EC 2.3.1.41), encoded by g.2789.peg.486 and unknown gene. MetaNetX MNXR81385.
- 3-Oxohexanoyl-[acyl-carrier protein] + H+ + NADPH <-> (R)-3-Hydroxyhexanoyl-[acyl-carrier protein] + NADP+ in the cytosol. 3-oxoacyl-[acyl-carrier-protein] reductase (n-C6:0) (EC 1.1.1.100), encoded by g.2789.peg.449 or g.2789.peg.1361 or g.2789.peg.1234 or g.2789.peg.348. MetaNetX MNXR68190.
- 6-methyl-heptanoyl-ACP + H+ + Malonyl-[acyl-carrier protein] -> 8-methyl-3-oxo-nonanoyl-ACP + acyl carrier protein + CO2 in the cytosol. 6-methyl-heptanoyl-ACPmalonyl-[acyl-carrier-protein] C-acyltransferase (decarboxylating) (EC 2.3.1.41), encoded by g.2789.peg.486 and unknown gene. MetaNetX MNXR47570.
- 8-methyl-3-oxo-nonanoyl-ACP + H+ + NADPH <-> 8-methyl-3-hydroxy-nonanoyl-ACP + NADP+ in the cytosol. 8-methyl-3-oxo-nonanoyl-ACPNADP+ oxidoreductase (EC 1.1.1.100), encoded by g.2789.peg.348 or g.2789.peg.1234 or g.2789.peg.1361 or g.2789.peg.449. MetaNetX MNXR27692.
- H+ + Hexanoyl-ACP (n-C6:0ACP) + Malonyl-[acyl-carrier protein] -> 3-Oxooctanoyl-[acyl-carrier protein] + acyl carrier protein + CO2 in the cytosol. 3-oxoacyl-[acyl-carrier-protein] synthase (n-C8:0) (EC 2.3.1.41), encoded by unknown gene and g.2789.peg.486. MetaNetX MNXR81386.
- 3-Oxooctanoyl-[acyl-carrier protein] + H+ + NADPH <-> (R)-3-Hydroxyoctanoyl-[acyl-carrier protein] + NADP+ in the cytosol. 3-oxoacyl-[acyl-carrier-protein] reductase (n-C8:0) (EC 1.1.1.100), encoded by g.2789.peg.348 or g.2789.peg.1361 or g.2789.peg.1234 or g.2789.peg.449. MetaNetX MNXR68191.
- 8-methyl-nonanoyl-ACP + H+ + Malonyl-[acyl-carrier protein] -> 10-methyl-3-oxo-undecanoyl-ACP + acyl carrier protein + CO2 in the cytosol. 8-methyl-nonanoyl-ACPmalonyl-[acyl-carrier-protein] C-acyltransferase (decarboxylating) (EC 2.3.1.41), encoded by unknown gene and g.2789.peg.486. MetaNetX MNXR47571.
- 10-methyl-3-oxo-undecanoyl-ACP + H+ + NADPH <-> 10-methyl-3-hydroxy-undecanoyl-ACP + NADP+ in the cytosol. 10-methyl-3-oxo-undecanoyl-ACPNADP+ oxidoreductase (EC 1.1.1.100), encoded by g.2789.peg.449 or g.2789.peg.348 or g.2789.peg.1361 or g.2789.peg.1234. MetaNetX MNXR27696.
- H+ + NADH + trans-3-cis-5-dodecenoyl-[acyl-carrier protein] -> cis-dodec-5-enoyl-[acyl-carrier protein] (n-C12:1) + NAD+ in the cytosol. enoyl-[acyl-carrier-protein] reductase (NADH) (n-C12:1) (EC 1.3.1.9), no gene assigned.
- cis-dodec-5-enoyl-[acyl-carrier protein] (n-C12:1) + H+ + Malonyl-[acyl-carrier protein] -> 3-oxo-cis-myristol-7-eoyl-[acyl-carrier protein] + acyl carrier protein + CO2 in the cytosol. 3-oxoacyl-[acyl-carrier-protein] synthase (n-C14:1) (EC 2.3.1.41), no gene assigned.
- 2-Methylprop-2-enoyl-CoA + H2O -> (S)-3-Hydroxyisobutyryl-CoA in the cytosol. 3-hydroxyacyl-CoA dehydratase (3-hydroxyisobutyryl-CoA) (EC 4.2.1.17), encoded by g.2789.peg.68 or g.2789.peg.68. MetaNetX MNXR32870.
- 2-methylcrotonoyl-CoA(4-) + H2O <-> (2S,3S)-3-hydroxy-2-methylbutanoyl-CoA(4-) in the cytosol. 2-Methylprop-2-enoyl-CoA (2-Methylbut-2-enoyl-CoA) (EC 4.2.1.17), encoded by g.2789.peg.68. MetaNetX MNXR1873.
- (2S,3S)-3-hydroxy-2-methylbutanoyl-CoA(4-) + NAD+ <-> 2-methylacetoacetyl-CoA(4-) + H+ + NADH in the cytosol. 3-hydroxyacyl-CoA dehydrogenase (2-Methylacetoacetyl-CoA) (EC 1.1.1.35), encoded by (g.2789.peg.68 and unknown gene) or g.2789.peg.68. MetaNetX MNXR2909.
- Acetoacetyl-CoA + H+ + NADH <-> (S)-3-hydroxybutanoyl-CoA(4-) + NAD+ in the cytosol. 3-hydroxyacyl-CoA dehydrogenase (acetoacetyl-CoA) (EC 1.1.1.35), encoded by (g.2789.peg.68 and unknown gene) or g.2789.peg.68. MetaNetX MNXR2899.
- (S)-3-hydroxybutanoyl-CoA(4-) <-> crotonoyl-CoA(4-) + H2O in the cytosol. 3-hydroxyacyl-CoA dehydratase (3-hydroxybutanoyl-CoA) (EC 4.2.1.17), encoded by g.2789.peg.68. MetaNetX MNXR1863.
- 3-Oxohexanoyl-CoA + H+ + NADH <-> (S)-3-Hydroxyhexanoyl-CoA + NAD+ in the cytosol. 3-hydroxyacyl-CoA dehydrogenase (3-oxohexanoyl-CoA) (EC 1.1.1.35), encoded by (g.2789.peg.68 and unknown gene) or g.2789.peg.68. MetaNetX MNXR2901.
- 3-Oxooctanoyl-CoA + H+ + NADH <-> (S)-3-Hydroxyoctanoyl-CoA + NAD+ in the cytosol. 3-hydroxyacyl-CoA dehydrogenase (3-oxooctanoyl-CoA) (EC 1.1.1.35), encoded by (unknown gene and g.2789.peg.68) or g.2789.peg.68. MetaNetX MNXR2902.
- (S)-3-Hydroxyoctanoyl-CoA <-> H2O + trans-Oct-2-enoyl-CoA in the cytosol. 3-hydroxyacyl-CoA dehydratase (3-hydroxyoctanoyl-CoA) (EC 4.2.1.17), encoded by g.2789.peg.68. MetaNetX MNXR1867.
- 3-Oxodecanoyl-CoA + H+ + NADH <-> (S)-3-Hydroxydecanoyl-CoA + NAD+ in the cytosol. 3-hydroxyacyl-CoA dehydrogenase (3-oxodecanoyl-CoA) (EC 1.1.1.35), encoded by (unknown gene and g.2789.peg.68) or g.2789.peg.68. MetaNetX MNXR2903.
- (S)-3-Hydroxydecanoyl-CoA <-> trans-Dec-2-enoyl-CoA + H2O in the cytosol. 3-hydroxyacyl-CoA dehydratase (3-hydroxydecanoyl-CoA) (EC 4.2.1.17), encoded by g.2789.peg.68. MetaNetX MNXR1868.
- 3-Oxododecanoyl-CoA + H+ + NADH <-> (S)-3-Hydroxydodecanoyl-CoA + NAD+ in the cytosol. 3-hydroxyacyl-CoA dehydrogenase (3-oxododecanoyl-CoA) (EC 1.1.1.35), encoded by (g.2789.peg.68 and unknown gene) or g.2789.peg.68. MetaNetX MNXR2904.
- (S)-3-Hydroxydodecanoyl-CoA <-> trans-Dodec-2-enoyl-CoA + H2O in the cytosol. 3-hydroxyacyl-CoA dehydratase (3-hydroxydodecanoyl-CoA) (EC 4.2.1.17), encoded by g.2789.peg.68. MetaNetX MNXR1869.
- 3-Oxotetradecanoyl-CoA + H+ + NADH <-> (S)-3-Hydroxytetradecanoyl-CoA + NAD+ in the cytosol. 3-hydroxyacyl-CoA dehydrogenase (3-oxotetradecanoyl-CoA) (EC 1.1.1.35), encoded by (unknown gene and g.2789.peg.68) or g.2789.peg.68. MetaNetX MNXR2905.
- (S)-3-Hydroxytetradecanoyl-CoA <-> H2O + trans-Tetradec-2-enoyl-CoA in the cytosol. 3-hydroxyacyl-CoA dehydratase (3-hydroxytetradecanoyl-CoA) (EC 4.2.1.17), encoded by g.2789.peg.68. MetaNetX MNXR1870.
- 3-oxopalmitoyl-CoA(4-) + H+ + NADH <-> (S)-3-Hydroxyhexadecanoyl-CoA + NAD+ in the cytosol. 3-hydroxyacyl-CoA dehydrogenase (3-oxohexadecanoyl-CoA) (EC 1.1.1.35), encoded by (unknown gene and g.2789.peg.68) or g.2789.peg.68. MetaNetX MNXR2906.
- (S)-3-Hydroxyhexadecanoyl-CoA <-> H2O + trans-Hexadec-2-enoyl-CoA in the cytosol. 3-hydroxyacyl-CoA dehydratase (3-hydroxyhexadecanoyl-CoA) (EC 4.2.1.17), encoded by g.2789.peg.68. MetaNetX MNXR1871.
- (3S)-3-Hydroxyadipyl-CoA + NAD+ -> H+ + NADH + 3-Oxoadipyl-CoA in the cytosol. 3-hydroxyadipyl-CoA dehydrogenase (NADH) (EC 1.1.1.35), encoded by (g.2789.peg.68 and unknown gene) or g.2789.peg.68. MetaNetX MNXR60328.
- Acetyl-ACP + H+ + Malonyl-[acyl-carrier protein] -> acyl carrier protein + Acetoacetyl-ACP + CO2 in the cytosol. beta-ketoacyl-ACP synthase (EC 2.3.1.41), encoded by unknown gene and g.2789.peg.486. MetaNetX MNXR83172.
- Acetoacetyl-ACP + H+ + NADPH <-> (3R)-3-Hydroxyacyl-[acyl-carrier protein] + NADP+ in the cytosol. 3-oxoacyl-[acyl-carrier-protein] reductase (n-C4:0) (EC 1.1.1.100), encoded by g.2789.peg.449 or g.2789.peg.1234 or g.2789.peg.1361 or g.2789.peg.348. MetaNetX MNXR74285.